One subsystem of Achromobacter xylosoxidans GCA_034424905.1 (cristalzucsd/Achromobacter_xylosoxidans), a genome-scale metabolic model of Achromobacter xylosoxidans: 4 reactions and 4 genes.
The model file names no subsystems; reactions are grouped by the subsystem or pathway that their identifiers have in BiGG, VMH, KEGG or MetaCyc, so a group may be only a fragment of its pathway.

reaction | equation | compartment | EC | gene rule | PMID
4 Hydroxyphenylpyruvateoxygen oxidoreductase | 3-(4-Hydroxyphenyl)pyruvate + O2 → CO2 + Homogentisate | cytoplasm | 1.13.11.27 | G_MDZ5624349__46__1 | -
Homogentisateoxygen 1 2 oxidoreductase decyclizing | O2 + Homogentisate → H+ + 4 Maleylacetoacetate | cytoplasm | 1.13.11.5 | G_MDZ5626042__46__1 or G_MDZ5626042__46__1 | -
Maleylacetoacetate isomerase | 4 Maleylacetoacetate → 4 Fumarylacetoacetate | cytoplasm | 5.2.1.2 | G_MDZ5625655__46__1 | -
Fumarylacetoacetase | H2O + 4 Fumarylacetoacetate → H+ + Acetoacetate + Fumarate | cytoplasm | 3.7.1.2 | G_MDZ5626041__46__1 | -

Genes: G_MDZ5624349__46__1, G_MDZ5625655__46__1, G_MDZ5626041__46__1, G_MDZ5626042__46__1

Subsystem: Tyrosine metabolism